One subsystem of Path2Models BMID000000142736, a genome-scale metabolic model of Mycoplasma hyorhinis (strain MCLD): 6 reactions and 2 genes.
The model assigns no subsystems; reactions are grouped by the KEGG pathway of their KEGG reaction, so a group may be only a fragment of its pathway. Arrows are two-way because the pipeline did not curate directions.

1. ATP:alpha-D-glucose 6-phosphotransferase, EC 2.7.1.1, 2.7.1.2
   H(+) + alpha-D-glucose 6-phosphate(2-) + ADP ⇌ ATP + alpha-D-glucose  (intracellular)
   Genes: SRH_01175

2. alpha-D-Glucose 6-phosphate phosphohydrolase, EC 3.1.3.9
   H2O + alpha-D-glucose 6-phosphate(2-) ⇌ phosphate + alpha-D-glucose  (intracellular)
   Genes: SRH_01175

3. ATP:D-tagatose-6-phosphate 1-phosphotransferase, EC 2.7.1.11, 2.7.1.144, 2.7.1.145, 2.7.1.56
   H(+) + D-tagatose 1,6-bisphosphate + ADP ⇌ ATP + D-tagatofuranose 6-phosphate(2-)  (intracellular)
   Genes: SRH_03085

4. CTP:D-Tagatose 6-phosphate 1-phosphotransferase, EC 2.7.1.11
   2 H(+) + D-tagatose 1,6-bisphosphate + CDP ⇌ CTP(3-) + D-tagatofuranose 6-phosphate(2-)  (intracellular)
   Genes: SRH_03085

5. UTP:D-Tagatose 6-phosphate 1-phosphotransferase, EC 2.7.1.11
   2 H(+) + D-tagatose 1,6-bisphosphate + UDP ⇌ UTP (3-) + D-tagatofuranose 6-phosphate(2-)  (intracellular)
   Genes: SRH_03085

6. ITP:D-Tagatose 6-phosphate 1-phosphotransferase, EC 2.7.1.11
   2 H(+) + D-tagatose 1,6-bisphosphate + IDP ⇌ ITP(3-) + D-tagatofuranose 6-phosphate(2-)  (intracellular)
   Genes: SRH_03085

Genes: SRH_01175, SRH_03085

Subsystem: Galactose metabolism